Pentose phosphate pathway in Lactobacillus gallinarum
Subsystem of Lactobacillus gallinarum strain An119 (Tjmoutinho/Lactobacillus), a genome-scale metabolic model of Lactobacillus gallinarum. It holds 15 reactions and 13 genes.
The model file names no subsystems; reactions are grouped by the subsystem or pathway that their identifiers have in BiGG, VMH, KEGG or MetaCyc, so a group may be only a fragment of its pathway.

1. ATP:D-ribose 5-phosphotransferase (rxn00772_c), EC 2.7.1.15
   ATP + D-Ribose <=> ADP + H+ + ribose-5-phosphate  (cytosol)
   Genes: 52242_._6_._peg_._1761

2. ATP:D-ribose-5-phosphate diphosphotransferase (rxn00770_c), EC 2.7.6.1
   ATP + ribose-5-phosphate <=> AMP + H+ + PRPP  (cytosol)
   Genes: 52242_._6_._peg_._1008 or 52242_._6_._peg_._877

3. D-Ribose 1,5-phosphomutase (rxn00778_c), EC 5.4.2.2, 5.4.2.7
   Ribose 1-phosphate <=> ribose-5-phosphate  (cytosol)
   Genes: 52242_._6_._peg_._936

4. ATP:2-dehydro-3-deoxy-D-gluconate 6-phosphotransferase (rxn01123_c), EC 2.7.1.178, 2.7.1.45
   ATP + 2-keto-3-deoxygluconate <=> ADP + H+ + 2-Keto-3-deoxy-6-phosphogluconate  (cytosol)
   Genes: 52242_._6_._peg_._928

5. ATP:(R)-glycerate 2-phosphotransferase (rxn08647_c), EC 2.7.1.-, 2.7.1.165, 2.7.1.31
   ATP + Glycerate <=> ADP + H+ + 2-Phospho-D-glycerate  (cytosol)
   Genes: 52242_._6_._peg_._1222

6. 2-deoxy-D-ribose-5-phosphate acetaldehyde-lyase (D-glyceraldehyde-3-phosphate-forming) (rxn00784_c), EC 4.1.2.4
   deoxyribose-5-phosphate <=> Acetaldehyde + Glyceraldehyde3-phosphate  (cytosol)
   Genes: 52242_._6_._peg_._1370

7. Sedoheptulose-7-phosphate:D-glyceraldehyde-3-phosphate glycolaldehyde transferase (rxn01200_c), EC 2.2.1.1
   Glyceraldehyde3-phosphate + Sedoheptulose7-phosphate => ribose-5-phosphate + D-Xylulose5-phosphate  (cytosol)

8. D-Ribulose-5-phosphate 3-epimerase (rxn01116_c), EC 5.1.3.1
   D-Ribulose5-phosphate <=> D-Xylulose5-phosphate  (cytosol)
   Genes: 52242_._6_._peg_._785

9. D-Xylulose 5-phosphate D-glyceraldehyde-3-phosphate-lyase (adding phosphate; acetyl-phosphate-forming) (rxn01187_c), EC 4.1.2.22, 4.1.2.9
   Phosphate + D-Xylulose5-phosphate => H2O + Glyceraldehyde3-phosphate + Acetylphosphate  (cytosol)
   Genes: 52242_._6_._peg_._1548

10. Deoxyribokinase (rxn01987_c), EC 2.7.1.15
   ADP + H+ + deoxyribose-5-phosphate <=> ATP + Thyminose  (cytosol)
   Genes: 52242_._6_._peg_._1761

11. ATP:D-Gluconate 6-phosphotransferase (rxn01275_c), EC 2.7.1.12
   ATP + GLCN <=> ADP + H+ + 6-Phospho-D-gluconate  (cytosol)
   Genes: 52242_._6_._peg_._1405 or 52242_._6_._peg_._1405

12. 6-Phospho-D-gluconate:NADP+ 2-oxidoreductase (decarboxylating) (rxn01115_c), EC 1.1.1.351, 1.1.1.44
   NADP + 6-Phospho-D-gluconate => NADPH + CO2 + D-Ribulose5-phosphate  (cytosol)
   Genes: 52242_._6_._peg_._375

13. D-ribose-5-phosphate aldose-ketose-isomerase (rxn00777_c), EC 5.3.1.6
   D-Ribulose5-phosphate => ribose-5-phosphate  (cytosol)

14. beta-D-Glucose-6-phosphate:NADP+ 1-oxoreductase (rxn01975_c), EC 1.1.1.49
   NADP + beta-D-Glucose 6-phosphate <=> NADPH + H+ + 6-phospho-D-glucono-1-5-lactone  (cytosol)
   Genes: 52242_._6_._peg_._277

15. 6-Phospho-D-glucono-1,5-lactone lactonohydrolase (rxn01476_c), EC 3.1.1.31
   H2O + 6-phospho-D-glucono-1-5-lactone => H+ + 6-Phospho-D-gluconate  (cytosol)
   Genes: 52242_._6_._peg_._101

Genes: 52242_._6_._peg_._1761, 52242_._6_._peg_._928, 52242_._6_._peg_._785, 52242_._6_._peg_._1222, 52242_._6_._peg_._101, 52242_._6_._peg_._1370, 52242_._6_._peg_._1008, 52242_._6_._peg_._877, 52242_._6_._peg_._375, 52242_._6_._peg_._1548, 52242_._6_._peg_._1405, 52242_._6_._peg_._277, 52242_._6_._peg_._936